Pathway: Selenocompound metabolism - Listeria monocytogenes SLCC2378 (serotype 4e)
KEGG pathway lmoo00450
Organism: Listeria monocytogenes SLCC2378 (serotype 4e) (Prokaryotes > Bacteria > Bacilli > Listeria)
Derived from the reference map by orthology, which does not show that the pathway is active here.
Class: Metabolism > Metabolism of other amino acids

## Reactions
* L-Selenocysteine => L-Alanine + Hydrogen selenide. L-Selenocysteine + Reduced acceptor <=> Hydrogen selenide + L-Alanine + Acceptor (R03599, EC 4.4.1.16). Catalysed by cysteine desulfurase / selenocysteine lyase: sufS (LMOSLCC2378_2415).
* L-Selenocysteine => L-Selenocystathionine. O-Phosphorylhomoserine + L-Selenocysteine <=> L-Selenocystathionine + Orthophosphate (R04944, EC 2.5.1.48). Catalysed by cystathionine gamma-synthase: metC-2 (LMOSLCC2378_1701).
* L-Selenocystathionine => Selenohomocysteine. L-Selenocystathionine + H2O <=> Selenohomocysteine + Ammonia + Pyruvate (R04941, EC 4.4.1.13). Catalysed by cysteine-S-conjugate beta-lyase: metC-1 (LMOSLCC2378_1700); cysteine-S-conjugate beta-lyase: LMOSLCC2378_2374.
* Selenohomocysteine => L-Selenomethionine. Selenohomocysteine + 5-Methyltetrahydropteroyltri-L-glutamate <=> L-Selenomethionine + Tetrahydropteroyltri-L-glutamate (R09365, EC 2.1.1.13, 2.1.1.14). Catalysed by 5-methyltetrahydropteroyltriglutamate--homocysteine methyltransferase: metE (LMOSLCC2378_1702); methionine synthase / methylenetetrahydrofolate reductase (NADH): LMOSLCC2378_1699.
* L-Selenomethionine => Selenomethionyl-tRNA(Met). ATP + L-Selenomethionine + tRNA(Met) <=> AMP + Diphosphate + Selenomethionyl-tRNA(Met) (R04773, EC 6.1.1.10). Catalysed by methionyl-tRNA synthetase: metS (LMOSLCC2378_0189).
* L-Selenocysteine => L-Selenocystathionine. O-Succinyl-L-homoserine + L-Selenocysteine <=> L-Selenocystathionine + Succinate (R04946, EC 2.5.1.48). Catalysed by cystathionine gamma-synthase: metC-2.
* Selenite => Hydrogen selenide. Hydrogen selenide + 3 NADP+ + 3 H2O <=> Selenite + 3 NADPH + 5 H+ (R03596, EC 1.8.1.9). Catalysed by thioredoxin reductase (NADPH): trxB (LMOSLCC2378_2481).
* Methylselenic acid => Methaneselenol. 2 NADPH + 2 H+ + Methylselenic acid <=> 2 NADP+ + 2 H2O + Methaneselenol (R09372, EC 1.8.1.9). Catalysed by thioredoxin reductase (NADPH): trxB.
